yeast_model (ImNotaGit/MTA): Arginine and Proline Metabolism
Organism: Saccharomyces cerevisiae S288C
33 reactions and 25 genes.

1. GUANIDINOBUTANAMIDE-NH3-RXN (AMID), EC 3.5.1.4
   4-Guanidinobutanamide + H2O -> 4-Guanidinobutanoate + Ammonium  (cytosol)
   Genes: HER2 [YMR293C] or AMD2 [YDR242W]

2. Carbamoyl-phosphate synthase (glutamine-hydrolysing) (CBPS), EC 6.3.5.5
   2 ATP + L-Glutamine + H2O + Bicarbonate -> 2 ADP + Carbamoyl-phosphate + L-Glutamate + 2 H + Phosphate  (cytosol)
   Genes: (CPA2 [YJR109C] and CPA1 [YOR303W]) or URA2 [YJL130C]

3. OCBTi
   Carbamoyl-phosphate + Ornithine -> L-Citrulline + H + Phosphate  (cytosol)
   Genes: ARG3 [YJL088W]

4. ARGSSr
   L-Aspartate + ATP + L-Citrulline <-> AMP + N-omega--L-Arginino-succinate + H + Diphosphate  (cytosol)
   Genes: ARG1 [YOL058W]

5. Argininosuccinate lyase (ARGSL), EC 4.3.2.1
   N-omega--L-Arginino-succinate <-> L-Arginine + Fumarate  (cytosol)
   Genes: ARG4 [YHR018C]

6. Arginase (ARGN), EC 3.5.3.1
   L-Arginine + H2O -> Ornithine + Urea  (cytosol)
   Genes: CAR1 [YPL111W]

7. Ornithine Decarboxylase (ORNDC), EC 4.1.1.17
   H + Ornithine -> CO2 + Putrescine  (cytosol)
   Genes: SPE1 [YKL184W]

8. Spermidine synthase (SPMS), EC 2.5.1.16
   S-Adenosylmethioninamine + Putrescine -> 5-Methylthioadenosine + H + Spermidine  (cytosol)
   Genes: SPE3 [YPR069C]

9. Deoxyhypusine synthase  cytosolicmitochondrial (DXHPScm)
   H2O [cytosol] + Ubiquinone-6 [mitochondrion] + Spermidine [cytosol] -> 1-3-Diaminopropane [cytosol] + 4-Aminobutanal [cytosol] + Ubiquinol-6 [mitochondrion]
   Genes: DYS1 [YHR068W]

10. Spermine synthase (SPRMS), EC 2.5.1.16, 2.5.1.22
   S-Adenosylmethioninamine + Spermidine -> 5-Methylthioadenosine + H + Spermine  (cytosol)
   Genes: SPE4 [YLR146C]

11. Ornithine transaminase (ORNTA), EC 2.6.1.13
   2-Oxoglutarate + Ornithine -> L-Glutamate-5-semialdehyde + L-Glutamate  (cytosol)
   Genes: CAR2 [YLR438W]

12. Glutamate 5-kinase (GLU5K), EC 2.7.2.11
   ATP + L-Glutamate -> ADP + L-Glutamate-5-phosphate  (cytosol)
   Genes: PRO1 [YDR300C]

13. Glutamate-5-semialdehyde dehydrogenase (G5SD), EC 1.2.1.41
   L-Glutamate-5-phosphate + H + Nicotinamide-adenine-dinucleotide-phosphate--reduced -> L-Glutamate-5-semialdehyde + Nicotinamide-adenine-dinucleotide-phosphate + Phosphate  (cytosol)
   Genes: PRO2 [YOR323C]

14. G5SADr
   L-Glutamate-5-semialdehyde <-> 1-Pyrroline-5-carboxylate + H2O + H  (cytosol)

15. Pyrroline-5-carboxylate reductase (P5CR), EC 1.5.1.2
   1-Pyrroline-5-carboxylate + 2 H + Nicotinamide-adenine-dinucleotide-phosphate--reduced -> Nicotinamide-adenine-dinucleotide-phosphate + L-Proline  (cytosol)
   Genes: PRO3 [YER023W]

16. Glutamate 5 semialdehyde dehydrogenase (G5SD2), EC 1.2.1.41
   L-Glutamate-5-phosphate + H + Nicotinamide-adenine-dinucleotide--reduced -> L-Glutamate-5-semialdehyde + Nicotinamide-adenine-dinucleotide + Phosphate  (cytosol)
   Genes: PRO2 [YOR323C]

17. L erythro 4 Hydroxyglutamate2 oxoglutarate aminotransferase (EHGLAT), EC 2.6.1.23
   2-Oxoglutarate + L-erythro-4-Hydroxyglutamate -> 4-Hydroxy-2-oxoglutarate + L-Glutamate  (cytosol)
   Genes: AAT2 [YLR027C]

18. L erythro 4 Hydroxyglutamate2 oxoglutarate aminotransferase  peroxisomal (EHGLATp), EC 2.6.1.23
   2-Oxoglutarate + L-erythro-4-Hydroxyglutamate -> 4-Hydroxy-2-oxoglutarate + L-Glutamate  (peroxisome)
   Genes: AAT2 [YLR027C]

19. L glutamate 5 semialdehyde dehydratase  reversible  mitochondrial (G5SADrm)
   L-Glutamate-5-semialdehyde <-> 1-Pyrroline-5-carboxylate + H2O + H  (mitochondrion)

20. L hydroxyproline reductase  NAD (HPROa), EC 1.5.1.12, 1.5.1.2
   L-1-Pyrroline-3-hydroxy-5-carboxylate + 2 H + Nicotinamide-adenine-dinucleotide--reduced -> trans-4-Hydroxy-L-proline + Nicotinamide-adenine-dinucleotide  (cytosol)
   Genes: PRO3 [YER023W]

21. L hydroxyproline reductase  NADP (HPROb), EC 1.5.1.12, 1.5.1.2
   L-1-Pyrroline-3-hydroxy-5-carboxylate + 2 H + Nicotinamide-adenine-dinucleotide-phosphate--reduced -> trans-4-Hydroxy-L-proline + Nicotinamide-adenine-dinucleotide-phosphate  (cytosol)
   Genes: PRO3 [YER023W]

22. L hydroxyproline dehydrogenase  NAD   mitochondrial (HPROxm), EC 1.5.1.12, 1.5.1.2
   trans-4-Hydroxy-L-proline + Nicotinamide-adenine-dinucleotide -> L-1-Pyrroline-3-hydroxy-5-carboxylate + 2 H + Nicotinamide-adenine-dinucleotide--reduced  (mitochondrion)
   Genes: PUT2 [YHR037W]

23. L 1 pyrroline 3 hydroxy 5 carboxylate dehydrogenase (PHCDm), EC 1.2.1.88, 1.5.1, 1.5.1.12
   L-1-Pyrroline-3-hydroxy-5-carboxylate + 2 H2O + Nicotinamide-adenine-dinucleotide -> L-erythro-4-Hydroxyglutamate + H + Nicotinamide-adenine-dinucleotide--reduced  (mitochondrion)
   Genes: PUT2 [YHR037W]

24. L 4 hydroxyglutamate semialdehyde dehydrogenase  mitochondrial (4HGLSDm), EC 1.2.1, 1.2.1.88
   L-4-Hydroxyglutamate-semialdehyde + H2O + Nicotinamide-adenine-dinucleotide <-> L-erythro-4-Hydroxyglutamate + 2 H + Nicotinamide-adenine-dinucleotide--reduced  (mitochondrion)
   Genes: PUT2 [YHR037W]

25. L erythro 4 Hydroxyglutamate2 oxoglutarate aminotransferase  mitochondrial (EHGLATm), EC 2.6.1.23
   2-Oxoglutarate + L-erythro-4-Hydroxyglutamate -> 4-Hydroxy-2-oxoglutarate + L-Glutamate  (mitochondrion)
   Genes: AAT1 [YKL106W]

26. N acteylglutamate synthase  mitochondrial (ACGSm), EC 2.3.1.1
   Acetyl-CoA + L-Glutamate -> N-Acetyl-L-glutamate + Coenzyme-A + H  (mitochondrion)
   Genes: ARG7 [YMR062C] or ARG2 [YJL071W]

27. Acetylglutamate kinase  mitochondrial (ACGKm), EC 2.7.2.8
   N-Acetyl-L-glutamate + ATP -> N-Acetyl-L-glutamyl-5-phosphate + ADP  (mitochondrion)
   Genes: ARG56 [YER069W]

28. N acetyl g glutamyl phosphate reductase  irreversible  mitochondrial (AGPRim), EC 1.2.1.38
   N-Acetyl-L-glutamyl-5-phosphate + H + Nicotinamide-adenine-dinucleotide-phosphate--reduced -> N-Acetyl-L-glutamate-5-semialdehyde + Nicotinamide-adenine-dinucleotide-phosphate + Phosphate  (mitochondrion)
   Genes: ARG56 [YER069W]

29. Acteylornithine transaminase  irreversible  mitochondrial (ACOTAim), EC 2.6.1.11
   N-Acetyl-L-glutamate-5-semialdehyde + L-Glutamate -> N2-Acetyl-L-ornithine + 2-Oxoglutarate  (mitochondrion)
   Genes: ARG8 [YOL140W]

30. Ornithine transacetylase  irreversible  mitochondrial (ORNTACim), EC 2.3.1.35
   N2-Acetyl-L-ornithine + L-Glutamate -> N-Acetyl-L-glutamate + Ornithine  (mitochondrion)
   Genes: ARG7 [YMR062C]

31. L hydroxyproline dehydrogenase  NADP   mitochondrial (HPROym), EC 1.5.1.12, 1.5.1.2
   trans-4-Hydroxy-L-proline + Nicotinamide-adenine-dinucleotide-phosphate -> L-1-Pyrroline-3-hydroxy-5-carboxylate + 2 H + Nicotinamide-adenine-dinucleotide-phosphate--reduced  (mitochondrion)
   Genes: PUT2 [YHR037W]

32. L 1 Pyrroline 3 hydroxy 5 carboxylate spontaneous conversion to L 4 Hydroxyglutamate semialdehyde  mitochondrial (PHCHGSm)
   L-1-Pyrroline-3-hydroxy-5-carboxylate + H2O + H <-> L-4-Hydroxyglutamate-semialdehyde  (mitochondrion)

33. Proline oxidase  NAD   mitochondrial (PRO1xm), EC 1.5.1.2, 1.5.99.8
   Nicotinamide-adenine-dinucleotide + L-Proline -> 1-Pyrroline-5-carboxylate + 2 H + Nicotinamide-adenine-dinucleotide--reduced  (mitochondrion)
   Genes: PUT1 [YLR142W]

Genes: PUT2, ARG56, ARG7, ARG2, ARG8, HER2, AMD2, CAR1, ARG4, ARG1, CPA2, CPA1, URA2, DYS1, AAT2, AAT1, PRO2, PRO1, PRO3, ARG3, SPE1, CAR2, PUT1, SPE3, SPE4